Cardiolipin Biosynthesis CL(i-13:0/14:0/i-15:0/16:0) (SMP0677438)

Organism: Rattus norvegicus
Category: Metabolite Pathway / Metabolic
Propagated by homology from SMP0231523

Description:
Cardiolipin (CL) is an important component of the inner mitochondrial membrane where it constitutes about 20% of the total lipid composition. It is essential for the optimal function of numerous enzymes that are involved in mitochondrial energy metabolism (Wikipedia). Cardiolipin biosynthesis occurs mainly in the mitochondria, but there also exists an alternative synthesis route for CDP-diacylglycerol that takes place in the endoplasmic reticulum. This second route may supplement this pathway. All membrane-localized enzymes are coloured dark green in the image. First, dihydroxyacetone phosphate (or glycerone phosphate) from glycolysis is used by the cytosolic enzyme glycerol-3-phosphate dehydrogenase [NAD(+)] to synthesize sn-glycerol 3-phosphate. Second, the mitochondrial outer membrane enzyme glycerol-3-phosphate acyltransferase esterifies an acyl-group to the sn-1 position of sn-glycerol 3-phosphate to form 1-acyl-sn-glycerol 3-phosphate (lysophosphatidic acid or LPA). Third, the enzyme 1-acyl-sn-glycerol-3-phosphate acyltransferase converts LPA into phosphatidic acid (PA or 1,2-diacyl-sn-glycerol 3-phosphate) by esterifying an acyl-group to the sn-2 position of the glycerol backbone. PA is then transferred to the inner mitochondrial membrane to continue cardiolipin synthesis. Fourth, magnesium-dependent phosphatidate cytidylyltransferase catalyzes the conversion of PA into CDP-diacylglycerol. Fifth, CDP-diacylglycerol--glycerol-3-phosphate 3-phosphatidyltransferase synthesizes phosphatidylglycerophosphate (PGP). Sixth, phosphatidylglycerophosphatase and protein-tyrosine phosphatase dephosphorylates PGP to form phosphatidylglycerol (PG). Last, cardiolipin synthase catalyzes the synthesis of cardiolipin by transferring a phosphatidyl group from a second CDP-diacylglycerol to PG. It requires a divalent metal cation cofactor.

References:
PMID 15057822, PMID 22673903, PMID 15489334, PMID 15632090